Biosynthesis of siderophore group nonribosomal peptides in Parvibaculum lavamentivorans (strain DS-1 / DSM 13023 / NCIMB 13966)
Subsystem of Path2Models BMID000000141938, a genome-scale metabolic model of Parvibaculum lavamentivorans (strain DS-1 / DSM 13023 / NCIMB 13966). It holds 1 reaction and 1 gene.
The model assigns no subsystems; reactions are grouped by the KEGG pathway of their KEGG reaction, so a group may be only a fragment of its pathway. Arrows are two-way because the pipeline did not curate directions.

reaction | equation | compartment | EC | gene rule | PMID
MNXR9228_i: isochorismate pyruvate-lyase (salicylate-forming) | pyruvate + salicylate ⇌ isochorismate(2-) | intracellular | 4.2.99.21 | Plav_2521 | -